AGORA2 Mycobacterium abscessus 5S 1215: Thiamine metabolism
Organism: Mycobacterium abscessus 5S 1215
12 reactions and 19 genes.
Reactions are grouped by the subsystem they have in other AGORA2 strains.

reaction | equation | compartment | EC | gene rule | PMID
AHMMPS: 4-amino-5-hydroxymethyl-2-methylpyrimidine synthetase | 5-amino-1-(5-phospho-D-ribosyl)imidazole + H2O -> 4-Amino-5-hydroxymethyl-2-methylpyrimidine + glycolaldehyde + 0.5 O2 + phosphate | cytoplasm | - | HJ84_RS08160 | -
HMPK1: hydroxymethylpyrimidine kinase (ATP) | 4-Amino-5-hydroxymethyl-2-methylpyrimidine + ATP -> 4-Amino-2-methyl-5-phosphomethylpyrimidine + ADP + H+ | cytoplasm | 2.7.1.49 | HJ84_RS08155 | -
PMPK: phosphomethylpyrimidine kinase | 4-Amino-2-methyl-5-phosphomethylpyrimidine + ATP -> 2-Methyl-4-amino-5-hydroxymethylpyrimidine diphosphate + ADP | cytoplasm | 2.7.4.7 | 1001734.3.3537_18.peg | -
TMPPP: thiamine-phosphate diphosphorylase | 2-Methyl-4-amino-5-hydroxymethylpyrimidine diphosphate + 4-Methyl-5-(2-phosphoethyl)-thiazole + H+ -> Diphosphate + Thiamin monophosphate | cytoplasm | 2.5.1.3 | HJ84_RS08045 | -
TMPK: thiamine-phosphate kinase | ATP + Thiamin monophosphate -> ADP + Thiamine diphosphate | cytoplasm | 2.7.4.16 | HJ84_RS12925 | -
TMPPP_1: Thiamine-phosphate diphosphorylase | 2-Methyl-4-amino-5-hydroxymethylpyrimidine diphosphate + 4-Methyl-5-[2-(phosphonooxy)ethyl]-1,3-thiazole-2-carboxylate + 2 H+ <-> CO2 + Diphosphate + Thiamin monophosphate | cytoplasm | - | 1001734.3.3559_5.peg | -
AMPMS2: 4-amino-2-methyl-5-phosphomethylpyrimidine synthetase | 5-amino-1-(5-phospho-D-ribosyl)imidazole + H2O + NAD+ -> 4-Amino-2-methyl-5-phosphomethylpyrimidine + 2 Formate + 3 H+ + NADH | cytoplasm | - | - | -
AMPMS3: 4-amino-2-methyl-5-phosphomethylpyrimidine synthetase | 5-amino-1-(5-phospho-D-ribosyl)imidazole + S-Adenosyl-L-methionine -> 4-Amino-2-methyl-5-phosphomethylpyrimidine + carbon monoxide + 5-Deoxyadenosine + Formate + 2 H+ + L-methionine | cytoplasm | - | 1001734.3.3536_16.peg | -
GLYO: Glycine oxidase | Glycine + O2 -> Hydrogen peroxide + Iminoglycine | cytoplasm | 1.4.3.19 | 1001734.3.3558.peg | -
DXYTST: Thiazole synthase | 1-deoxy-D-xylulose 5-phosphate + Iminoglycine + Thiocarboxy-[ThiS protein] <-> 2-[(2R,5Z)-2-Carboxy-4-methylthiazol-5(2H)-ylidene]ethyl phosphate + 2 H2O + H+ + [ThiS protein] | cytoplasm | - | 1001734.3.3556.peg | -
GLYO1: Glycine oxidase | Glycine + H2O + O2 -> glyoxylate + Hydrogen peroxide + Ammonium | cytoplasm | 1.4.3.19, 1.4.3.3 | HJ84_RS08050 | -
THZPSN: thiazole phosphate synthesis | ATP + L-cysteine + 1-deoxy-D-xylulose 5-phosphate + L-tyrosine -> 4-Hydroxy-benzyl alcohol + 4-Methyl-5-(2-phosphoethyl)-thiazole + L-alanine + AMP + CO2 + H2O + H+ + Diphosphate | cytoplasm | - | unknown gene and HJ84_RS08055 and HJ84_RS08060 and unknown gene and (HJ84_RS24795 or HJ84_RS03815 or HJ84_RS03870 or HJ84_RS12585 or HJ84_RS24280 or HJ84_RS05990) and HJ84_RS11345 | -

Genes: HJ84_RS08160, 1001734.3.3536_16.peg, 1001734.3.3556.peg, 1001734.3.3558.peg, HJ84_RS08050, HJ84_RS08155, 1001734.3.3537_18.peg, HJ84_RS08055, HJ84_RS08060, HJ84_RS24795, HJ84_RS03815, HJ84_RS03870, HJ84_RS12585, HJ84_RS24280, HJ84_RS05990, HJ84_RS11345, HJ84_RS12925, HJ84_RS08045, 1001734.3.3559_5.peg